Methionine Metabolism in Escherichia coli str. K-12 substr. MG1655
Subsystem of met_ana (SBRG/MetPath), a genome-scale metabolic model of Escherichia coli str. K-12 substr. MG1655. It holds 15 reactions and 15 genes.

reaction | equation | compartment | EC | gene rule | PMID
HSST: Homoserine O-succinyltransferase | L-Homoserine + Succinyl-CoA -> CoA + O-Succinyl-L-homoserine | cytosol | 2.3.1.46 | metA | -
SHSL1: O-succinylhomoserine lyase (L-cysteine) | L-Cysteine + O-Succinyl-L-homoserine -> L-Cystathionine + H+ + Succinate | cytosol | 2.5.1.48 | metB | -
CYSTL: Cystathionine b-lyase | L-Cystathionine + H2O -> L-Homocysteine + Ammonium + Pyruvate | cytosol | 4.4.1.8 | malY or metC | -
HCYSMT: Homocysteine S-methyltransferase | S-Adenosyl-L-methionine + L-Homocysteine -> S-Adenosyl-L-homocysteine + H+ + L-Methionine | cytosol | 2.1.1, 2.1.1.10 | mmuM | -
AHCYSNS: S-adenosylhomocysteine nucleosidase | S-Adenosyl-L-homocysteine + H2O -> Adenine + S-Ribosyl-L-homocysteine | cytosol | 3.2.2.9 | mtn | -
RHCCE: S-ribosylhomocysteine cleavage enzyme | S-Ribosyl-L-homocysteine -> 4,5-dihydroxy-2,3-pentanedione + L-Homocysteine | cytosol | 4.4.1.21 | luxS | -
DHPTDCs2: 4,5-dihydroxy-2,3-pentanedione cyclization (spontaneous) | 4,5-dihydroxy-2,3-pentanedione -> (2R,4S)-2-methyl-2,4-dihydroxydihydrofuran-3-one | cytosol | - | none (spontaneous) | -
MTHTHFSs: (2R,4S)-2-methyl-2,3,3,4-tetrahydroxytetrahydrofuran synthesis (spontaneous) | H2O + (2R,4S)-2-methyl-2,4-dihydroxydihydrofuran-3-one -> (2R,4S)-2-methyl-2,3,3,4-tetrahydroxytetrahydrofuran | cytosol | - | none (spontaneous) | -
HCYSMT2: Homocysteine Methyltransferase | L-Homocysteine + S-Methyl-L-methionine -> H+ + 2 L-Methionine | cytosol | 2.1.1.10 | mmuM | -
METAT: Methionine adenosyltransferase | ATP + H2O + L-Methionine -> S-Adenosyl-L-methionine + Phosphate + Diphosphate | cytosol | 2.5.1.6 | metK | -
METOX1s: Methionine oxidation (spontaneous) | Hydrogen peroxide + L-Methionine -> H2O + L-Methionine Sulfoxide | cytosol | - | none (spontaneous) | -
METSOXR1: L-methionine-S-oxide reductase | L-Methionine Sulfoxide + Reduced thioredoxin -> H2O + L-Methionine + Oxidized thioredoxin | cytosol | 1.8.4.13, 1.8.4.14 | (msrA and trxC) or (msrA and trxA) or (bisC and trxC) or (bisC and trxA) | -
METOX2s: Methionine oxidation 2 (spontaneous) | Hydrogen peroxide + L-Methionine -> H2O + L-methionine-R-sulfoxide | cytosol | - | none (spontaneous) | -
METSOXR2: L-methionine-R-sulfoxide reductase | L-methionine-R-sulfoxide + Reduced thioredoxin -> H2O + L-Methionine + Oxidized thioredoxin | cytosol | 1.8.4.14 | (msrB and trxC) or (msrB and trxA) | -
METS: Methionine synthase | 5-Methyltetrahydrofolate + L-Homocysteine -> H+ + L-Methionine + 5,6,7,8-Tetrahydrofolate | cytosol | 2.1.1.13 | metH or metE | -